Nucleotide metabolism - Corynebacterium maris
KEGG pathway cmd01232
Organism: Corynebacterium maris (Prokaryotes > Bacteria > Actinomycetota > Corynebacterium)
The steps and any description are KEGG's general ones. This genome's genes are matched to them by orthology.
Class: Pathway map

## Deoxyribonucleotide biosynthesis, ADP/GDP/CDP/UDP => dATP/dGTP/dCTP/dUTP (module M00053, complete in this genome)
Step 1: ADP => dADP. dADP + Thioredoxin disulfide + H2O <=> Thioredoxin + ADP (R02017, EC 1.17.4.1). Catalysed by ribonucleoside-diphosphate reductase alpha chain: B841_10720; ribonucleoside-diphosphate reductase beta chain: B841_09570.
Step 2: dADP <=> dATP. ATP + dADP <=> ADP + dATP (R01137, EC 2.7.4.6). Catalysed by nucleoside-diphosphate kinase: ndk (B841_10070).
Step 3: New starting compound: GDP => dGDP. dGDP + Thioredoxin disulfide + H2O <=> GDP + Thioredoxin (R02019, EC 1.17.4.1). Catalysed by ribonucleoside-diphosphate reductase alpha chain: B841_10720; ribonucleoside-diphosphate reductase beta chain: B841_09570.
Step 4: dGDP <=> dGTP. ATP + dGDP <=> ADP + dGTP (R01857, EC 2.7.4.6). Catalysed by nucleoside-diphosphate kinase: ndk.
Step 5: New starting compound: CDP => dCDP. dCDP + Thioredoxin disulfide + H2O <=> Thioredoxin + CDP (R02024, EC 1.17.4.1). Catalysed by ribonucleoside-diphosphate reductase alpha chain: B841_10720; ribonucleoside-diphosphate reductase beta chain: B841_09570.
Step 6: dCDP <=> dCTP. ATP + dCDP <=> ADP + dCTP (R02326, EC 2.7.4.6). Catalysed by nucleoside-diphosphate kinase: ndk.
Step 7: New starting compound: UDP <=> dUDP. dUDP + Thioredoxin disulfide + H2O <=> Thioredoxin + UDP (R02018, EC 1.17.4.1). Catalysed by ribonucleoside-diphosphate reductase alpha chain: B841_10720; ribonucleoside-diphosphate reductase beta chain: B841_09570.
Step 8: dUDP <=> dUTP. ATP + dUDP <=> ADP + dUTP (R02331, EC 2.7.4.6). Catalysed by nucleoside-diphosphate kinase: ndk.

## Pyrimidine deoxyribonucleotide biosynthesis, UDP => dTTP (module M00938, complete in this genome)
Step 1: UDP <=> dUDP. Reaction R02018 (B841_10720, B841_09570), as in step 7 of module M00053.
Step 2: dUDP <=> dUTP. Reaction R02331 (ndk), as in step 8 of module M00053.
Step 3: dUTP => dUMP. dUTP + H2O <=> dUMP + Diphosphate (R02100, EC 3.6.1.23). Catalysed by dUTP diphosphatase: dut (B841_07540).
Step 4: dUMP => dTMP. dUMP + 5,10-Methylenetetrahydrofolate <=> Dihydrofolate + dTMP (R02101, EC 2.1.1.45). Catalysed by thymidylate synthase: thyA (B841_03930). Alternatively: 5,10-Methylenetetrahydrofolate + dUMP + NADPH + H+ <=> Tetrahydrofolate + dTMP + NADP+ (R06613, EC 2.1.1.148). Catalysed by thymidylate synthase (FAD): thyX (B841_07920).
Step 5: dTMP => dTDP. ATP + dTMP <=> ADP + dTDP (R02094, EC 2.7.4.9). Catalysed by dTMP kinase: B841_03470.
Step 6: dTDP <=> dTTP. ATP + dTDP <=> ADP + dTTP (R02093, EC 2.7.4.6). Catalysed by nucleoside-diphosphate kinase: ndk.

## Guanine ribonucleotide biosynthesis, IMP => GDP,GTP (module M00050, complete in this genome)
Step 1: IMP => Xanthosine 5'-phosphate. IMP + NAD+ + H2O <=> Xanthosine 5'-phosphate + NADH + H+ (R01130, EC 1.1.1.205). Catalysed by IMP dehydrogenase: B841_02945, B841_02950.
Step 2: Xanthosine 5'-phosphate => GMP. ATP + Xanthosine 5'-phosphate + Ammonia <=> AMP + Diphosphate + GMP (R01230, EC 6.3.5.2). Catalysed by GMP synthase (glutamine-hydrolysing): guaA (B841_02960). Alternatively: ATP + Xanthosine 5'-phosphate + L-Glutamine + H2O <=> AMP + Diphosphate + GMP + L-Glutamate (R01231, EC 6.3.5.2). Catalysed by GMP synthase (glutamine-hydrolysing): guaA.
Step 3: GMP <=> GDP. ATP + GMP <=> ADP + GDP (R00332, EC 2.7.4.8). Catalysed by guanylate kinase: gmk (B841_07185).
Step 4: GDP <=> GTP. ATP + GDP <=> ADP + GTP (R00330, EC 2.7.4.6). Catalysed by nucleoside-diphosphate kinase: ndk.

## Adenine ribonucleotide degradation, AMP => Urate (module M00958, complete in this genome)
Step 1: AMP => IMP. Reaction R00181. No gene is listed for this step.
Step 2: IMP => Inosine. IMP + H2O <=> Inosine + Orthophosphate (R01126, EC 3.1.3.5). Catalysed by 5'-nucleotidase: B841_07375.
Step 3: From the substrate of step 1: AMP => Adenosine. AMP + H2O <=> Adenosine + Orthophosphate (R00183, EC 3.1.3.5). Catalysed by 5'-nucleotidase: B841_07375.
Step 4: Adenosine => Inosine. Adenosine + H2O <=> Inosine + Ammonia (R01560, EC 3.5.4.4). Catalysed by adenosine deaminase: B841_03125; purine-nucleoside/S-methyl-5'-thioadenosine phosphorylase / adenosine deaminase: B841_08765.
Step 5: Inosine <=> Hypoxanthine. Inosine + Orthophosphate <=> Hypoxanthine + alpha-D-Ribose 1-phosphate (R01863, EC 2.4.2.1). Catalysed by purine-nucleoside/S-methyl-5'-thioadenosine phosphorylase / adenosine deaminase: B841_08765.
Step 6: Hypoxanthine => Xanthine. Hypoxanthine + NAD+ + H2O <=> Xanthine + NADH + H+ (R01768, EC 1.17.1.4). Catalysed by xanthine dehydrogenase YagR molybdenum-binding subunit: B841_04850; xanthine dehydrogenase YagS FAD-binding subunit: B841_04845; xanthine dehydrogenase YagT iron-sulfur-binding subunit: B841_04840.
Step 7: Xanthine => Urate. Xanthine + NAD+ + H2O <=> Urate + NADH + H+ (R02103, EC 1.17.1.4). Catalysed by xanthine dehydrogenase YagR molybdenum-binding subunit: B841_04850; xanthine dehydrogenase YagS FAD-binding subunit: B841_04845; xanthine dehydrogenase YagT iron-sulfur-binding subunit: B841_04840.

## Adenine ribonucleotide biosynthesis, IMP => ADP,ATP (module M00049, complete in this genome)
Step 1: IMP => N6-(1,2-Dicarboxyethyl)-AMP. GTP + IMP + L-Aspartate <=> GDP + Orthophosphate + N6-(1,2-Dicarboxyethyl)-AMP (R01135, EC 6.3.4.4). Catalysed by adenylosuccinate synthase: B841_11535.
Step 2: N6-(1,2-Dicarboxyethyl)-AMP => AMP. N6-(1,2-Dicarboxyethyl)-AMP <=> Fumarate + AMP (R01083, EC 4.3.2.2). Catalysed by adenylosuccinate lyase: B841_10990.
Step 3: AMP <=> ADP. ATP + AMP <=> 2 ADP (R00127, EC 2.7.4.3). Catalysed by adenylate kinase: adk (B841_02645).
Step 4: ADP <=> ATP. ATP + NDP <=> ADP + Nucleoside triphosphate (R00331, EC 2.7.4.6). Catalysed by nucleoside-diphosphate kinase: ndk.

## Guanine ribonucleotide degradation, GMP => Urate (module M00959, complete in this genome)
Step 1: GMP => Guanosine. GMP + H2O <=> Guanosine + Orthophosphate (R01227, EC 3.1.3.5). Catalysed by 5'-nucleotidase: B841_07375.
Step 2: Guanosine <=> Guanine. Guanosine + Orthophosphate <=> Guanine + alpha-D-Ribose 1-phosphate (R02147, EC 2.4.2.1). Catalysed by purine-nucleoside/S-methyl-5'-thioadenosine phosphorylase / adenosine deaminase: B841_08765.
Step 3: Guanine => Xanthine. Guanine + H2O <=> Xanthine + Ammonia (R01676, EC 3.5.4.3). Catalysed by guanine deaminase: B841_06120.
Step 4: Xanthine => Urate. Reaction R02103 (B841_04850, B841_04845, B841_04840), as in step 7 of module M00958.

## Pyrimidine ribonucleotide biosynthesis, UMP => UDP/UTP,CDP/CTP (module M00052, partly present)
Step 1: UMP <=> UDP. ATP + UMP <=> ADP + UDP (R00158, EC 2.7.4.22). Catalysed by uridylate kinase: pyrH (B841_08155).
Step 2: UDP <=> UTP. ATP + UDP <=> ADP + UTP (R00156, EC 2.7.4.6). Catalysed by nucleoside-diphosphate kinase: ndk.
Step 3: UTP => CTP. Reaction R00571 or R00573. No gene is listed for this step.
Step 4: CTP <=> CDP. ATP + CDP <=> ADP + CTP (R00570, EC 2.7.4.6). Catalysed by nucleoside-diphosphate kinase: ndk.

## Further reactions
* AMP => Adenine. AMP + H2O <=> Adenine + D-Ribose 5-phosphate (R00182, EC 3.2.2.4). Catalysed by AMP nucleosidase: B841_00560.
* Adenine <=> AMP. AMP + Diphosphate <=> Adenine + 5-Phospho-alpha-D-ribose 1-diphosphate (R00190, EC 2.4.2.7). Catalysed by adenine phosphoribosyltransferase: B841_07385.
* Hypoxanthine => IMP. IMP + Diphosphate <=> Hypoxanthine + 5-Phospho-alpha-D-ribose 1-diphosphate (R01132, EC 2.4.2.8). Catalysed by hypoxanthine phosphoribosyltransferase: B841_11270.
* GMP => IMP. IMP + Ammonia + NADP+ <=> GMP + NADPH + H+ (R01134, EC 1.7.1.7). Catalysed by GMP reductase: B841_04975.
* dGTP => Deoxyguanosine. dGTP + H2O <=> Deoxyguanosine + Triphosphate (R01856, EC 3.1.5.1). Catalysed by dGTPase: B841_09665.
* dGMP => Deoxyguanosine. dGMP + H2O <=> Deoxyguanosine + Orthophosphate (R01968, EC 3.1.3.5). Catalysed by 5'-nucleotidase: B841_07375.
* Guanine => GMP. GMP + Diphosphate <=> Guanine + 5-Phospho-alpha-D-ribose 1-diphosphate (R01229, EC 2.4.2.8). Catalysed by hypoxanthine phosphoribosyltransferase: B841_11270.
* dGMP <=> dGDP. ATP + dGMP <=> ADP + dGDP (R02090, EC 2.7.4.8). Catalysed by guanylate kinase: gmk.
* Uracil => UMP. UMP + Diphosphate <=> Uracil + 5-Phospho-alpha-D-ribose 1-diphosphate (R00966, EC 2.4.2.9). Catalysed by uracil phosphoribosyltransferase: upp (B841_03145); pyrimidine operon attenuation protein / uracil phosphoribosyltransferase: B841_07220.
* UMP => Uridine. UMP + H2O <=> Uridine + Orthophosphate (R00963, EC 3.1.3.5). Catalysed by 5'-nucleotidase: B841_07375.
* CMP => Cytidine. CMP + H2O <=> Cytidine + Orthophosphate (R00511, EC 3.1.3.5). Catalysed by 5'-nucleotidase: B841_07375.
* CMP <=> CDP. ATP + CMP <=> ADP + CDP (R00512, EC 2.7.4.25). Catalysed by CMP/dCMP kinase: cmk (B841_06525).
* dUMP => dUDP. ATP + dUMP <=> ADP + dUDP (R02098, EC 2.7.4.9). Catalysed by dTMP kinase: B841_03470.
* dUMP => Deoxyuridine. dUMP + H2O <=> Deoxyuridine + Orthophosphate (R02102, EC 3.1.3.5). Catalysed by 5'-nucleotidase: B841_07375.
* Deoxyuridine => dUMP. ATP + Deoxyuridine <=> ADP + dUMP (R02099, EC 2.7.1.21). Catalysed by thymidine kinase: B841_04915.
* dCMP => Deoxycytidine. dCMP + H2O <=> Deoxycytidine + Orthophosphate (R01664, EC 3.1.3.5). Catalysed by 5'-nucleotidase: B841_07375.
* dCMP <=> dCDP. ATP + dCMP <=> ADP + dCDP (R01665, EC 2.7.4.25). Catalysed by CMP/dCMP kinase: cmk.
* dCTP => dUTP. dCTP + H2O <=> dUTP + Ammonia (R02325, EC 3.5.4.13). Catalysed by dCTP deaminase: dcd (B841_11860).
* dTMP => Thymidine. dTMP + H2O <=> Thymidine + Orthophosphate (R01569, EC 3.1.3.5). Catalysed by 5'-nucleotidase: B841_07375.
* Thymidine => dTMP. ATP + Thymidine <=> ADP + dTMP (R01567, EC 2.7.1.21). Catalysed by thymidine kinase: B841_04915.
* dTTP => dTMP. dTTP + H2O <=> dTMP + Diphosphate (R11323, EC 3.6.1.-). Catalysed by nucleoside triphosphate pyrophosphatase: B841_03335.
* Inosine => Hypoxanthine. Inosine + H2O <=> Hypoxanthine + D-Ribose (R01770, EC 3.2.2.1). Catalysed by purine nucleosidase: B841_05415.
* Adenosine => Adenine. Adenosine + H2O <=> Adenine + D-Ribose (R01245, EC 3.2.2.1). Catalysed by purine nucleosidase: B841_05415.
* Adenosine <=> Adenine. Adenosine + Orthophosphate <=> Adenine + alpha-D-Ribose 1-phosphate (R01561, EC 2.4.2.1). Catalysed by purine-nucleoside/S-methyl-5'-thioadenosine phosphorylase / adenosine deaminase: B841_08765.
* Xanthine => Xanthosine 5'-phosphate. Xanthosine 5'-phosphate + Diphosphate <=> Xanthine + 5-Phospho-alpha-D-ribose 1-diphosphate (R02142, EC 2.4.2.8). Catalysed by hypoxanthine phosphoribosyltransferase: B841_11270.
* Xanthosine 5'-phosphate => Xanthosine. Xanthosine 5'-phosphate + H2O <=> Xanthosine + Orthophosphate (R02719, EC 3.1.3.5). Catalysed by 5'-nucleotidase: B841_07375.
* Xanthosine => Xanthine. Xanthosine + H2O <=> Xanthine + D-Ribose (R02143, EC 3.2.2.1). Catalysed by purine nucleosidase: B841_05415.
* ATP => dATP. ATP + Formate <=> dATP + CO2 + H2O (R11634, EC 1.1.98.6). Catalysed by ribonucleoside-triphosphate reductase (formate): B841_10505.
* GTP => dGTP. GTP + Formate <=> dGTP + CO2 + H2O (R11633, EC 1.1.98.6). Catalysed by ribonucleoside-triphosphate reductase (formate): B841_10505.
* UTP => UMP. UTP + H2O <=> UMP + Diphosphate (R00662, EC 3.6.1.-). Catalysed by nucleoside triphosphate pyrophosphatase: B841_03335.
* UTP => dUTP. UTP + Formate <=> dUTP + CO2 + H2O (R11635, EC 1.1.98.6). Catalysed by ribonucleoside-triphosphate reductase (formate): B841_10505.
* CTP => CMP. CTP + H2O <=> CMP + Diphosphate (R00515, EC 3.6.1.-). Catalysed by nucleoside triphosphate pyrophosphatase: B841_03335.
* CTP => dCTP. CTP + Formate <=> dCTP + CO2 + H2O (R11636, EC 1.1.98.6). Catalysed by ribonucleoside-triphosphate reductase (formate): B841_10505.
* Guanosine => Guanine. Guanosine + H2O <=> Guanine + D-Ribose (R01677, EC 3.2.2.1). Catalysed by purine nucleosidase: B841_05415.
* XTP => Xanthosine 5'-phosphate. XTP + H2O <=> Xanthosine 5'-phosphate + Diphosphate (R02720, EC 3.6.1.66). Catalysed by XTP/dITP diphosphohydrolase: B841_10640.
* dIDP <=> dITP. ATP + dIDP <=> ADP + dITP (R03530, EC 2.7.4.6). Catalysed by nucleoside-diphosphate kinase: ndk.
* dITP => 2'-Deoxyinosine 5'-phosphate. dITP + H2O <=> 2'-Deoxyinosine 5'-phosphate + Diphosphate (R03531, EC 3.6.1.66). Catalysed by XTP/dITP diphosphohydrolase: B841_10640.
* 2'-Deoxyinosine 5'-phosphate => Deoxyinosine. 2'-Deoxyinosine 5'-phosphate + H2O <=> Deoxyinosine + Orthophosphate (R12958, EC 3.1.3.5). Catalysed by 5'-nucleotidase: B841_07375.
* IDP <=> ITP. ATP + IDP <=> ADP + ITP (R00722, EC 2.7.4.6). Catalysed by nucleoside-diphosphate kinase: ndk.
* dAMP <=> dADP. ATP + dAMP <=> ADP + dADP (R01547, EC 2.7.4.3). Catalysed by adenylate kinase: adk.
* dAMP => Deoxyadenosine. dAMP + H2O <=> Deoxyadenosine + Orthophosphate (R02088, EC 3.1.3.5). Catalysed by 5'-nucleotidase: B841_07375.
* Deoxyadenosine => Deoxyinosine. Deoxyadenosine + H2O <=> Deoxyinosine + Ammonia (R02556, EC 3.5.4.4). Catalysed by adenosine deaminase: B841_03125.

## Modules complete in this genome
* Adenine ribonucleotide biosynthesis, IMP => ADP,ATP (M00049)
* Guanine ribonucleotide biosynthesis, IMP => GDP,GTP (M00050)
* Deoxyribonucleotide biosynthesis, ADP/GDP/CDP/UDP => dATP/dGTP/dCTP/dUTP (M00053)
* Pyrimidine deoxyribonucleotide biosynthesis, UDP => dTTP (M00938)
* Guanine ribonucleotide degradation, GMP => Urate (M00959)
* Adenine ribonucleotide degradation, AMP => Urate (M00958)
